Glycerolipid metabolism in Homo sapiens
Subsystem of blankName (saracardoso/Metabolic_Models), a genome-scale metabolic model of Homo sapiens. It holds 74 reactions and 66 genes.

reaction | equation | compartment | EC | gene rule | PMID
MAR00453 | glyceraldehyde + H+ + NADPH <-> glycerol + NADP+ | cytosol | 1.1.1.1, 1.1.1.2, 1.1.1.21, 1.1.1.72 | AKR1B1 or AKR1A1 or ADH6 or ADH1A or ADH7 or ADH1B or ADH5 or AKR1B10 or ADH4 or ADH1C | 11716357, 6753936, 6815419, 8916913, 9693960
MAR00456 | glyceraldehyde + H2O + NAD+ -> glycerate + 2 H+ + NADH | cytosol | 1.2.1.3 | ALDH3A2 or ALDH2 or ALDH1B1 or ALDH9A1 or ALDH7A1 | 12705826, 170276, 6189823, 6285247, 8155713 Closed in the default model.
MAR00458 | glycerol + NADP+ -> glyceraldehyde + H+ + NADPH | mitochondria | 1.1.1.1, 1.1.1.2, 1.1.1.21, 1.1.1.72 | AKR1B1 or AKR1A1 or ADH6 or ADH1A or ADH7 or ADH1B or ADH5 or AKR1B10 or ADH4 or ADH1C | 11716357, 6753936, 6815419, 8916913, 9693960 Closed in the default model.
MAR00459 | glyceraldehyde + H2O + NAD+ -> glycerate + 2 H+ + NADH | mitochondria | 1.2.1.3 | ALDH3A2 or ALDH2 or ALDH1B1 or ALDH9A1 or ALDH7A1 | 12705826, 170276, 6189823, 6285247, 8155713 Closed in the default model.
MAR00486 | lauroyl-CoA + sn-glycerol-3-phosphate -> 1-acylglycerol-3P-laur + CoA | cytosol | 2.3.1.15 | GPAM or GPAT3 or GPAT4 or GPAT2 | 12573444, 17170135, 17389595
MAR00487 | sn-glycerol-3-phosphate + tridecanoyl-CoA -> 1-acylglycerol-3P-tridec + CoA | cytosol | 2.3.1.15 | GPAM or GPAT3 or GPAT4 or GPAT2 | 12573444, 17170135, 17389595
MAR00488 | myristoyl-CoA + sn-glycerol-3-phosphate -> 1-acylglycerol-3P-myrist + CoA | cytosol | 2.3.1.15 | GPAM or GPAT3 or GPAT4 or GPAT2 | 12573444, 17170135, 17389595
MAR00489 | (9E)-tetradecenoyl-CoA + sn-glycerol-3-phosphate -> 1-acylglycerol-3P-9-tetrade + CoA | cytosol | 2.3.1.15 | GPAM or GPAT3 or GPAT4 or GPAT2 | 12573444, 17170135, 17389595
MAR00490 | (7Z)-tetradecenoyl-CoA + sn-glycerol-3-phosphate -> 1-acylglycerol-3P-7-tetrade + CoA | cytosol | 2.3.1.15 | GPAM or GPAT3 or GPAT4 or GPAT2 | 12573444, 17170135, 17389595
MAR00491 | 5-tetradecenoyl-CoA + sn-glycerol-3-phosphate -> 1-acylglycerol-3P-5-tetrade + CoA | cytosol | 2.3.1.15 | GPAM or GPAT3 or GPAT4 or GPAT2 | 12573444, 17170135, 17389595
MAR00492 | pentadecanoyl-CoA + sn-glycerol-3-phosphate -> 1-acylglycerol-3P-pentade + CoA | cytosol | 2.3.1.15 | GPAM or GPAT3 or GPAT4 or GPAT2 | 12573444, 17170135, 17389595
MAR00493 | palmitoyl-CoA + sn-glycerol-3-phosphate -> 1-acylglycerol-3P-palm + CoA | cytosol | 2.3.1.15 | GPAM or GPAT3 or GPAT4 or GPAT2 | 12573444, 17170135, 17389595
MAR00494 | palmitoleoyl-CoA + sn-glycerol-3-phosphate -> 1-acylglycerol-3P-palmn + CoA | cytosol | 2.3.1.15 | GPAM or GPAT3 or GPAT4 or GPAT2 | 12573444, 17170135, 17389595 Closed in the default model.
MAR00495 | 7-hexadecenoyl-CoA + sn-glycerol-3-phosphate -> 1-acylglycerol-3P-7-hexade + CoA | cytosol | 2.3.1.15 | GPAM or GPAT3 or GPAT4 or GPAT2 | 12573444, 17170135, 17389595
MAR00496 | heptadecanoyl-CoA + sn-glycerol-3-phosphate -> 1-acylglycerol-3P-heptade + CoA | cytosol | 2.3.1.15 | GPAM or GPAT3 or GPAT4 or GPAT2 | 12573444, 17170135, 17389595
MAR00497 | (10Z)-heptadecenoyl-CoA + sn-glycerol-3-phosphate -> 1-acylglycerol-3P-10-heptade + CoA | cytosol | 2.3.1.15 | GPAM or GPAT3 or GPAT4 or GPAT2 | 12573444, 17170135, 17389595
MAR00498 | 9-heptadecenoyl-CoA + sn-glycerol-3-phosphate -> 1-acylglycerol-3P-9-heptade + CoA | cytosol | 2.3.1.15 | GPAM or GPAT3 or GPAT4 or GPAT2 | 12573444, 17170135, 17389595
MAR00499 | sn-glycerol-3-phosphate + stearoyl-CoA -> 1-acylglycerol-3P-stea + CoA | cytosol | 2.3.1.15 | GPAM or GPAT3 or GPAT4 or GPAT2 | 12573444, 17170135, 17389595
MAR00500 | (13Z)-octadecenoyl-CoA + sn-glycerol-3-phosphate -> 1-acylglycerol-3P-13-octade + CoA | cytosol | 2.3.1.15 | GPAM or GPAT3 or GPAT4 or GPAT2 | 12573444, 17170135, 17389595
MAR00501 | cis-vaccenoyl-CoA + sn-glycerol-3-phosphate -> 1-acylglycerol-3P-cis-vac + CoA | cytosol | 2.3.1.15 | GPAM or GPAT3 or GPAT4 or GPAT2 | 12573444, 17170135, 17389595
MAR00502 | oleoyl-CoA + sn-glycerol-3-phosphate -> 1-acylglycerol-3P-ol + CoA | cytosol | 2.3.1.15 | GPAM or GPAT3 or GPAT4 or GPAT2 | 12573444, 17170135, 17389595
MAR00503 | (9E)-octadecenoyl-CoA + sn-glycerol-3-phosphate -> 1-acylglycerol-3P-9-octade + CoA | cytosol | 2.3.1.15 | GPAM or GPAT3 or GPAT4 or GPAT2 | 12573444, 17170135, 17389595
MAR00504 | (7Z)-octadecenoyl-CoA + sn-glycerol-3-phosphate -> 1-acylglycerol-3P-7-octade + CoA | cytosol | 2.3.1.15 | GPAM or GPAT3 or GPAT4 or GPAT2 | 12573444, 17170135, 17389595
MAR00505 | (6Z,9Z)-octadecadienoyl-CoA + sn-glycerol-3-phosphate -> 1-acylglycerol-3P-6,9-octa + CoA | cytosol | 2.3.1.15 | GPAM or GPAT3 or GPAT4 or GPAT2 | 12573444, 17170135, 17389595
MAR00506 | nonadecanoyl-CoA + sn-glycerol-3-phosphate -> 1-acylglycerol-3P-nanode + CoA | cytosol | 2.3.1.15 | GPAM or GPAT3 or GPAT4 or GPAT2 | -
MAR00507 | eicosanoyl-CoA + sn-glycerol-3-phosphate -> 1-acylglycerol-3P-eico + CoA | cytosol | 2.3.1.15 | GPAM or GPAT3 or GPAT4 or GPAT2 | 12573444, 17170135, 17389595
MAR00508 | (13Z)-eicosenoyl-CoA + sn-glycerol-3-phosphate -> 1-acylglycerol-3P-13-eicose + CoA | cytosol | 2.3.1.15 | GPAM or GPAT3 or GPAT4 or GPAT2 | 12573444, 17170135, 17389595
MAR00509 | (11Z)-eicosenoyl-CoA + sn-glycerol-3-phosphate -> 1-acylglycerol-3P-11-eico + CoA | cytosol | 2.3.1.15 | GPAM or GPAT3 or GPAT4 or GPAT2 | 12573444, 17170135, 17389595
MAR00510 | 9-eicosenoyl-CoA + sn-glycerol-3-phosphate -> 1-acylglycerol-3P-9-eicose + CoA | cytosol | 2.3.1.15 | GPAM or GPAT3 or GPAT4 or GPAT2 | 12573444, 17170135, 17389595
MAR00511 | (8Z,11Z)-eicosadienoyl-CoA + sn-glycerol-3-phosphate -> 1-acylglycerol-3P-8,11-eico + CoA | cytosol | 2.3.1.15 | GPAM or GPAT3 or GPAT4 or GPAT2 | 12573444, 17170135, 17389595
MAR00512 | (5Z,8Z,11Z)-eicosatrienoyl-CoA + sn-glycerol-3-phosphate -> 1-acylglycerol-3P-5,8,11-eico + CoA | cytosol | 2.3.1.15 | GPAM or GPAT3 or GPAT4 or GPAT2 | 12573444, 17170135, 17389595
MAR00513 | heneicosanoyl-CoA + sn-glycerol-3-phosphate -> 1-acylglycerol-3P-heneico + CoA | cytosol | 2.3.1.15 | GPAM or GPAT3 or GPAT4 or GPAT2 | -
MAR00514 | docosanoyl-CoA + sn-glycerol-3-phosphate -> 1-acylglycerol-3P-docosa + CoA | cytosol | 2.3.1.15 | GPAM or GPAT3 or GPAT4 or GPAT2 | 12573444, 17170135, 17389595
MAR00515 | (13Z)-docosenoyl-CoA + sn-glycerol-3-phosphate -> 1-acylglycerol-3P-13-docose + CoA | cytosol | 2.3.1.15 | GPAM or GPAT3 or GPAT4 or GPAT2 | 12573444, 17170135, 17389595
MAR00516 | (11Z)-docosenoyl-CoA + sn-glycerol-3-phosphate -> 1-acylglycerol-3P-11-docose + CoA | cytosol | 2.3.1.15 | GPAM or GPAT3 or GPAT4 or GPAT2 | 12573444, 17170135, 17389595
MAR00517 | sn-glycerol-3-phosphate + tricosanoyl-CoA -> 1-acylglycerol-3P-trico + CoA | cytosol | 2.3.1.15 | GPAM or GPAT3 or GPAT4 or GPAT2 | 12573444, 17170135, 17389595
MAR00518 | sn-glycerol-3-phosphate + tetracosanoyl-CoA -> 1-acylglycerol-3P-tetraco + CoA | cytosol | 2.3.1.15 | GPAM or GPAT3 or GPAT4 or GPAT2 | 12573444, 17170135, 17389595
MAR00519 | (15Z)-tetracosenoyl-CoA + sn-glycerol-3-phosphate -> 1-acylglycerol-3P-15-tetra + CoA | cytosol | 2.3.1.15 | GPAM or GPAT3 or GPAT4 or GPAT2 | 12573444, 17170135, 17389595
MAR00520 | hexacosanoyl-CoA + sn-glycerol-3-phosphate -> 1-acylglycerol-3P-hexacosa + CoA | cytosol | 2.3.1.15 | GPAM or GPAT3 or GPAT4 or GPAT2 | 12573444, 17170135, 17389595
MAR00521 | hexacosenoyl-CoA + sn-glycerol-3-phosphate -> 1-acylglycerol-3P-hexecose + CoA | cytosol | 2.3.1.15 | GPAM or GPAT3 or GPAT4 or GPAT2 | 12573444, 17170135, 17389595
MAR00522 | linolenoyl-CoA + sn-glycerol-3-phosphate -> 1-acylglycerol-3P-linolen + CoA | cytosol | 2.3.1.15 | GPAM or GPAT3 or GPAT4 or GPAT2 | 12573444, 17170135, 17389595
MAR00523 | (6Z,9Z,12Z,15Z)-octadecatetraenoyl-CoA + sn-glycerol-3-phosphate -> 1-acylglycerol-3P-6,9,12,15-octa + CoA | cytosol | 2.3.1.15 | GPAM or GPAT3 or GPAT4 or GPAT2 | 12573444, 17170135, 17389595
MAR00524 | (8Z,11Z,14Z,17Z)-eicosatetraenoyl-CoA + sn-glycerol-3-phosphate -> 1-acylglycerol-3P-8,11,14,17-eico + CoA | cytosol | 2.3.1.15 | GPAM or GPAT3 or GPAT4 or GPAT2 | 12573444, 17170135, 17389595
MAR00525 | (5Z,8Z,11Z,14Z,17Z)-eicosapentaenoyl-CoA + sn-glycerol-3-phosphate -> 1-acylglycerol-3P-5,8,11,14,17-eico + CoA | cytosol | 2.3.1.15 | GPAM or GPAT3 or GPAT4 or GPAT2 | 12573444, 17170135, 17389595
MAR00526 | (7Z,10Z,13Z,16Z,19Z)-docosapentaenoyl-CoA + sn-glycerol-3-phosphate -> 1-acylglycerol-3P-7,10,13,16,19-docosa + CoA | cytosol | 2.3.1.15 | GPAM or GPAT3 or GPAT4 or GPAT2 | 12573444, 17170135, 17389595
MAR00527 | (9Z,12Z,15Z,18Z,21Z)-tetracosapentaenoyl-CoA + sn-glycerol-3-phosphate -> 1-acylglycerol-3P-9,12,15,18,21-tetra + CoA | cytosol | 2.3.1.15 | GPAM or GPAT3 or GPAT4 or GPAT2 | 12573444, 17170135, 17389595
MAR00528 | (6Z,9Z,12Z,15Z,18Z,21Z)-tetracosahexaenoyl-CoA + sn-glycerol-3-phosphate -> 1-acylglycerol-3P-6,9,12,15,18,21-tetra + CoA | cytosol | 2.3.1.15 | GPAM or GPAT3 or GPAT4 or GPAT2 | 12573444, 17170135, 17389595
MAR00529 | (4Z,7Z,10Z,13Z,16Z,19Z)-docosahexaenoyl-CoA + sn-glycerol-3-phosphate -> 1-acylglycerol-3P-4,7,10,13,16,19-doco + CoA | cytosol | 2.3.1.15 | GPAM or GPAT3 or GPAT4 or GPAT2 | 12573444, 17170135, 17389595
MAR00530 | (11Z,14Z,17Z)-eicosatrienoyl-CoA + sn-glycerol-3-phosphate -> 1-acylglycerol-3P-11,14,17-eico + CoA | cytosol | 2.3.1.15 | GPAM or GPAT3 or GPAT4 or GPAT2 | 12573444, 17170135, 17389595
MAR00531 | 13,16,19-docosatrienoyl-CoA + sn-glycerol-3-phosphate -> 1-acylglycerol-3P-13,16,19-doco + CoA | cytosol | 2.3.1.15 | GPAM or GPAT3 or GPAT4 or GPAT2 | 12573444, 17170135, 17389595
MAR00532 | 10,13,16,19-docosatetraenoyl-CoA + sn-glycerol-3-phosphate -> 1-acylglycerol-3P-10,13,16,19-doco + CoA | cytosol | 2.3.1.15 | GPAM or GPAT3 or GPAT4 or GPAT2 | 12573444, 17170135, 17389595
MAR00533 | 12,15,18,21-tetracosatetraenoyl-CoA + sn-glycerol-3-phosphate -> 1-acylglycerol-3P-12,15,18,21-tetra + CoA | cytosol | 2.3.1.15 | GPAM or GPAT3 or GPAT4 or GPAT2 | 12573444, 17170135, 17389595
MAR00534 | linoleoyl-CoA + sn-glycerol-3-phosphate -> 1-acylglycerol-3P-lin + CoA | cytosol | 2.3.1.15 | GPAM or GPAT3 or GPAT4 or GPAT2 | 12573444, 17170135, 17389595
MAR00535 | gamma-linolenoyl-CoA + sn-glycerol-3-phosphate -> 1-acylglycerol-3P-gamma-lin + CoA | cytosol | 2.3.1.15 | GPAM or GPAT3 or GPAT4 or GPAT2 | 12573444, 17170135, 17389595
MAR00536 | dihomo-gamma-linolenoyl-CoA + sn-glycerol-3-phosphate -> 1-acylglycerol-3P-dihomo-gamma + CoA | cytosol | 2.3.1.15 | GPAM or GPAT3 or GPAT4 or GPAT2 | 12573444, 17170135, 17389595
MAR00537 | arachidonyl-CoA + sn-glycerol-3-phosphate -> 1-acylglycerol-3P-arach + CoA | cytosol | 2.3.1.15 | GPAM or GPAT3 or GPAT4 or GPAT2 | 12573444, 17170135, 17389595
MAR00538 | (7Z,10Z,13Z,16Z)-docosatetraenoyl-CoA + sn-glycerol-3-phosphate -> 1-acylglycerol-3P-7,10,13,16-docosa + CoA | cytosol | 2.3.1.15 | GPAM or GPAT3 or GPAT4 or GPAT2 | 12573444, 17170135, 17389595
MAR00539 | (9Z,12Z,15Z,18Z)-tetracosatetraenoyl-CoA + sn-glycerol-3-phosphate -> 1-acylglycerol-3P-9,12,15,18-tetraco + CoA | cytosol | 2.3.1.15 | GPAM or GPAT3 or GPAT4 or GPAT2 | 12573444, 17170135, 17389595
MAR00540 | (6Z,9Z,12Z,15Z,18Z)-tetracosapentaenoyl-CoA + sn-glycerol-3-phosphate -> 1-acylglycerol-3P-6,9,12,15,18-tetraco + CoA | cytosol | 2.3.1.15 | GPAM or GPAT3 or GPAT4 or GPAT2 | 12573444, 17170135, 17389595
MAR00541 | (4Z,7Z,10Z,13Z,16Z)-docosapentaenoyl-CoA + sn-glycerol-3-phosphate -> 1-acylglycerol-3P-4,7,10,13,16-docosa + CoA | cytosol | 2.3.1.15 | GPAM or GPAT3 or GPAT4 or GPAT2 | 12573444, 17170135, 17389595
MAR00542 | (11Z,14Z)-eicosadienoyl-CoA + sn-glycerol-3-phosphate -> 1-acylglycerol-3P-11,14-eicosa + CoA | cytosol | 2.3.1.15 | GPAM or GPAT3 or GPAT4 or GPAT2 | 12573444, 17170135, 17389595
MAR00543 | (13Z,16Z)-docosadienoyl-CoA + sn-glycerol-3-phosphate -> 1-acylglycerol-3P-13,16-docosa + CoA | cytosol | 2.3.1.15 | GPAM or GPAT3 or GPAT4 or GPAT2 | 12573444, 17170135, 17389595
MAR00544 | 10,13,16-docosatrienoyl-CoA + sn-glycerol-3-phosphate -> 1-acylglycerol-3P-10,13,16-docosa + CoA | cytosol | 2.3.1.15 | GPAM or GPAT3 or GPAT4 or GPAT2 | 12573444, 17170135, 17389595
MAR00673 | 1-acylglycerol-LD-TG1 pool + ATP -> ADP + H+ + 1-acylglycerol-3P pool | cytosol | 2.7.1.94 | AGK | - Closed in the default model.
MAR00588 | 1-acylglycerol-3P pool + acyl-CoA pool -> CoA + phosphatidate-LD-TAG pool | cytosol | 2.3.1.51 | ABHD5 or AGPAT4 or MBOAT2 or AGPAT5 or AGPAT3 or AGPAT2 or MBOAT1 or LCLAT1 or AGPAT1 | 16620771 Closed in the default model.
MAR00596 | H2O + phosphatidate-LD-TAG pool -> 1,2-diacylglycerol-LD-TAG pool + Pi | cytosol | 3.1.3.4 | PLPP1 or LPIN2 or PLPPR2 or PLPPR4 or PLPPR3 or LPIN3 or LPIN1 or PLPP2 or PLPP5 or PLPP3 or PLPP4 | 15258914, 8403799 Closed in the default model.
MAR00674 | 1-acylglycerol-LD-PC pool + ATP -> ADP + H+ + 1-acylglycerol-3P pool | cytosol | 2.7.1.94 | AGK | - Closed in the default model.
MAR00675 | 1-acylglycerol-LD-PE pool + ATP -> ADP + H+ + 1-acylglycerol-3P pool | cytosol | 2.7.1.94 | AGK | -
MAR00676 | 1-acylglycerol-LD-PS pool + ATP -> ADP + H+ + 1-acylglycerol-3P pool | cytosol | 2.7.1.94 | AGK | - Closed in the default model.
MAR00677 | 1-acylglycerol-LD-PI pool + ATP -> ADP + H+ + 1-acylglycerol-3P pool | cytosol | 2.7.1.94 | AGK | -
MAR00678 | 1-acylglycerol-LD-SM pool + ATP -> ADP + H+ + 1-acylglycerol-3P pool | cytosol | 2.7.1.94 | AGK | - Closed in the default model.
MAR04296 | ethanolamine-phosphate + H2O -> acetaldehyde + H+ + NH3 + Pi | cytosol | 4.2.3.2 | ETNPPL | 5498429 Closed in the default model.
MAR04390 | DHAP + H2O -> glycerone + Pi | extracellular | 3.1.3.1 | ALPL or ALPP or ALPG or ALPI | 1730777, 3042787 Closed in the default model.
MAR05254 | H2O + PC-LD pool -> 2-lysolecithin pool + H+ + fatty acid pool | lysosome | 3.1.1.4 | PLA2G10 or PLA2G3 or PLA2G4C or PLA2G4A or PLA2G2D or PLA2G12A or PLA2G5 or PLA2G12B or PLA2G2F or PLA2G4D or PLB1 or PLA2G4F or JMJD7-PLA2G4B or PLA2G1B or PLAAT3 or PLA2G6 or PLA2G2C or PLA2G4E or PLA2G2A or PLA2G2E or PLA2G4B | 11275266, 14744027, 7356635 Closed in the default model.

Genes: AKR1B1, AKR1A1, ADH6, ADH1A, ADH7, ADH1B, ADH5, AKR1B10, ADH4, ADH1C, ALDH3A2, ALDH2, ALDH1B1, ALDH9A1, ALDH7A1, GPAM, GPAT3, GPAT4, GPAT2, ABHD5, AGPAT4, MBOAT2, AGPAT5, AGPAT3, AGPAT2, MBOAT1, LCLAT1, AGPAT1, PLPP1, LPIN2, PLPPR2, PLPPR4, PLPPR3, LPIN3, LPIN1, PLPP2, PLPP5, PLPP3, PLPP4, AGK, ETNPPL, ALPL, ALPP, ALPG, ALPI, PLA2G10, PLA2G3, PLA2G4C, PLA2G4A, PLA2G2D, PLA2G12A, PLA2G5, PLA2G12B, PLA2G2F, PLA2G4D, PLB1, PLA2G4F, JMJD7-PLA2G4B, PLA2G1B, PLAAT3, PLA2G6, PLA2G2C, PLA2G4E, PLA2G2A, PLA2G2E, PLA2G4B